Valine, leucine, and isoleucine metabolism in Anaerostipes caccae DSM 14662
Subsystem of EMBL GEMs Anaerostipes caccae DSM 14662, a genome-scale metabolic model of Anaerostipes caccae DSM 14662. It holds 16 reactions and 12 genes.
The model file names no subsystems; reactions are grouped by the subsystem or pathway that their identifiers have in BiGG, VMH, KEGG or MetaCyc, so a group may be only a fragment of its pathway.

1. Dihydroxy-acid dehydratase (2,3-dihydroxy-3-methylbutanoate) (DHAD1), EC 4.2.1.9
   (R)-2,3-Dihydroxy-3-methylbutanoate -> 3-Methyl-2-oxobutanoate + H2O  (cytosol)
   Genes: ilvD or WP_039946776.1

2. 2-isopropylmalate synthase (IPPS), EC 2.3.3.13
   3-Methyl-2-oxobutanoate + Acetyl-CoA + H2O -> 3-Carboxy-3-hydroxy-4-methylpentanoate + CoA + H+  (cytosol)
   Genes: WP_006568841.1

3. 2-isopropylmalate hydratase (IPPMIb), EC 4.2.1.33
   2-Isopropylmaleate + H2O <-> 3-Carboxy-3-hydroxy-4-methylpentanoate  (cytosol)
   Genes: LCQ53_RS12675 and WP_006568806.1

4. Valine transaminase (VALTA), EC 2.6.1.6
   2-Oxoglutarate + L-Valine <-> 3-Methyl-2-oxobutanoate + L-Glutamate  (cytosol)
   Genes: WP_006565565.1

5. Valine-pyruvate aminotransferase (VPAMTr), EC 2.6.1.66
   3-Methyl-2-oxobutanoate + L-Alanine -> Pyruvate + L-Valine  (cytosol)
   Genes: LCQ53_RS13595

6. 2-aceto-2-hydroxybutanoate synthase (ACHBS), EC 2.2.1.6
   2-Oxobutanoate + H+ + Pyruvate -> (S)-2-Aceto-2-hydroxybutanoate + CO2  (cytosol)
   Genes: (WP_006565773.1 and ilvN) or (ilvB and ilvN)

7. Ketol-acid reductoisomerase (2-Acetolactate) (KARA2), EC 1.1.1.86
   (S)-2-Aceto-2-hydroxybutanoate + H+ + NADPH <-> (R)-2,3-Dihydroxy-3-methylpentanoate + NADP+  (cytosol)
   Genes: WP_039946551.1

8. Dihydroxy-acid dehydratase (2,3-dihydroxy-3-methylpentanoate) (DHAD2), EC 4.2.1.9
   (R)-2,3-Dihydroxy-3-methylpentanoate -> (S)-3-Methyl-2-oxopentanoate + H2O  (cytosol)
   Genes: ilvD or WP_039946776.1

9. Isoleucine transaminase (ILETA), EC 2.6.1.42
   2-Oxoglutarate + L-Isoleucine <-> (S)-3-Methyl-2-oxopentanoate + L-Glutamate  (cytosol)
   Genes: WP_006565565.1

10. Leucine transaminase (LEUTA), EC 2.6.1.67
   2-Oxoglutarate + L-Leucine <-> 4-Methyl-2-oxopentanoate + L-Glutamate  (cytosol)
   Genes: WP_006565565.1

11. L leucine dehydrogenase (LLEUDr), EC 1.4.1.9
   H2O + L-Leucine + NAD+ <-> 4-Methyl-2-oxopentanoate + H+ + NADH + Ammonium  (cytosol)

12. Acetolactate synthase (ACLS), EC 2.2.1.6
   H+ + 2 Pyruvate -> (S)-2-Acetolactate + CO2  (cytosol)
   Genes: ilvB or (WP_006565773.1 and ilvN) or (ilvB and ilvN)

13. Ketol-acid reductoisomerase (2,3-dihydroxy-3-methylbutanoate) (KARA1), EC 1.1.1.86
   (R)-2,3-Dihydroxy-3-methylbutanoate + NADP+ <-> (S)-2-Acetolactate + H+ + NADPH  (cytosol)
   Genes: WP_039946551.1

14. 3-isopropylmalate dehydrogenase (IPMD), EC 1.1.1.85
   3-Carboxy-2-hydroxy-4-methylpentanoate + NAD+ -> 3-Carboxy-4-methyl-2-oxopentanoate + H+ + NADH  (cytosol)
   Genes: leuB

15. 2-Oxo-4-methyl-3-carboxypentanoate decarboxylation (OMCDC), EC 1.1.1.85
   3-Carboxy-4-methyl-2-oxopentanoate + H+ -> 4-Methyl-2-oxopentanoate + CO2  (cytosol)
   Genes: none (spontaneous)

16. 3-isopropylmalate dehydratase (IPPMIa), EC 4.2.1.33
   3-Carboxy-2-hydroxy-4-methylpentanoate <-> 2-Isopropylmaleate + H2O  (cytosol)
   Genes: LCQ53_RS12675 and WP_006568806.1